AGORA2 Staphylococcus aureus subsp aureus MRSA131: Glycerophospholipid metabolism (part 1 of 2)
Organism: Staphylococcus aureus subsp aureus MRSA131
161 reactions and 23 genes.

1. 14-methyl-hexa-decanoyl-ACP[acyl-carrier-protein] transferase, EC 2.3.1.180
   14-methyl-hexa-decanoyl-ACP + CoA ⇌ acyl carrier protein + fa12coa,Anteiso-C17:0 CoA Anteisoheptadecanoyl-CoA  (cytosol)
   Genes: HMPREF9528_RS06740

2. 2-methylbutanoyl-CoA[acyl-carrier-protein] transferase, EC 2.3.1.180
   2-methylbutanoyl-CoA(4-) + acyl carrier protein ⇌ 2-methylbutanoyl-ACP,2-methylbutyryl-ACP + CoA  (cytosol)
   Genes: HMPREF9528_RS06740

3. 12-methyl-tetra-decanoyl-ACP[acyl-carrier-protein] transferase, EC 2.3.1.180
   12-methyl-tetra-decanoyl-ACP + CoA ⇌ acyl carrier protein + fa4coa,Anteiso-C15:0 CoA Anteisopentadecanoyl-CoA  (cytosol)
   Genes: HMPREF9528_RS06740

4. 2-methylpropionyl-CoA[acyl-carrier-protein] transferase, EC 2.3.1.180
   acyl carrier protein + isobutyryl-CoA(4-) ⇌ 2-methylpropionyl-ACP,isobutyryl-ACP + CoA  (cytosol)
   Genes: HMPREF9528_RS06740

5. 14-methyl-pentadecanoyl-ACP[acyl-carrier-protein] transferase, EC 2.3.1.180
   14-methyl-pentadecanoyl-ACP + CoA ⇌ acyl carrier protein + fa6coa,Iso-C16:0 CoA Isohexadecanoyl-CoA  (cytosol)
   Genes: HMPREF9528_RS06740

6. 15-methyl-hexa-decanoyl-ACP[acyl-carrier-protein] transferase, EC 2.3.1.180
   15-methyl-hexa-decanoyl-ACP + CoA ⇌ acyl carrier protein + fa11coa, Iso-C17:0 CoA Isoheptadecanoyl-CoA  (cytosol)
   Genes: HMPREF9528_RS06740

7. 13-methyl-tetra-decanoyl-ACP[acyl-carrier-protein] transferase, EC 2.3.1.180
   13-methyl-tetra-decanoyl-ACP + CoA ⇌ acyl carrier protein + fa3coa,Iso-C15:0 CoA Isopentadecanoyl-CoA  (cytosol)
   Genes: HMPREF9528_RS06740

8. 12-methyl-tridecanoyl-ACP[acyl-carrier-protein] transferase, EC 2.3.1.180
   12-methyl-tridecanoyl-ACP + CoA ⇌ acyl carrier protein + fa1coa,Iso-C14:0 CoA Isotetradecanoyl-CoA  (cytosol)
   Genes: HMPREF9528_RS06740

9. 3-methylbutanoyl-CoA[acyl-carrier-protein] transferase, EC 2.3.1.180
   acyl carrier protein + Isovaleryl-CoA ⇌ 3-methylbutanoyl-ACP,isovaleryl-ACP + CoA  (cytosol)
   Genes: HMPREF9528_RS06740

10. hexadecanoyl-ACP[acyl-carrier-protein] transferase, EC 2.3.1.180
   CoA + Palmitoyl-ACP (n-C16:0ACP) ⇌ acyl carrier protein + Palmitoyl-CoA (n-C16:0CoA)  (cytosol)
   Genes: HMPREF9528_RS06740

11. stearyl-ACP[acyl-carrier-protein] transferase, EC 2.3.1.180
   CoA + Octadecanoyl-ACP (n-C18:0ACP) ⇌ acyl carrier protein + Stearoyl-CoA (n-C18:0CoA)  (cytosol)
   Genes: HMPREF9528_RS06740

12. tetradecanoyl-ACP[acyl-carrier-protein] transferase, EC 2.3.1.180
   CoA + Myristoyl-ACP (n-C14:0ACP) ⇌ acyl carrier protein + Tetradecanoyl-CoA (n-C14:0CoA)  (cytosol)
   Genes: HMPREF9528_RS06740

13. myristoyl-1-acylglycerol-3-phosphate O-acyltransferase, EC 2.3.1.51
   1-tetradecanoyl-sn-glycerol 3-phosphate + Tetradecanoyl-CoA (n-C14:0CoA) → CoA + 1,2-ditetradecanoyl-sn-glycerol 3-phosphate  (cytosol)
   Genes: HMPREF9528_RS04365

14. CDP-diacylglycerol synthetase (n-C14:0), EC 2.7.7.41
   CTP + H+ + 1,2-ditetradecanoyl-sn-glycerol 3-phosphate → CDP-1,2-ditetradecanoylglycerol + Diphosphate  (cytosol)
   Genes: HMPREF9528_RS06590

15. Phosphatidylglycerol synthase (n-C14:0), EC 2.7.8.5
   CDP-1,2-ditetradecanoylglycerol + Glycerol 3-phosphate → CMP + H+ + Phosphatidylglycerophosphate (ditetradecanoyl, n-C14:0)  (cytosol)
   Genes: HMPREF9528_RS06480

16. stearoyl-1-acylglycerol-3-phosphate O-acyltransferase, EC 2.3.1.51
   1-octadecanoyl-sn-glycerol 3-phosphate + Stearoyl-CoA (n-C18:0CoA) → CoA + 1,2-dioctadecanoyl-sn-glycerol 3-phosphate  (cytosol)
   Genes: HMPREF9528_RS04365

17. CDP-diacylglycerol synthetase (n-C18:0), EC 2.7.7.41
   CTP + H+ + 1,2-dioctadecanoyl-sn-glycerol 3-phosphate → CDP-1,2-dioctadecanoylglycerol + Diphosphate  (cytosol)
   Genes: HMPREF9528_RS06590

18. Phosphatidylglycerol synthase (n-C18:0), EC 2.7.8.5
   CDP-1,2-dioctadecanoylglycerol + Glycerol 3-phosphate → CMP + H+ + Phosphatidylglycerophosphate (dioctadecanoyl, n-C18:0)  (cytosol)
   Genes: HMPREF9528_RS06480

19. phosphatidylglycerol phosphate phosphatase (n-C18:0), EC 3.1.3.27
   H2O + Phosphatidylglycerophosphate (dioctadecanoyl, n-C18:0) → Phosphatidylglycerol (dioctadecanoyl, n-C18:0) + phosphate  (cytosol)

20. stearoyl-cardiolipin synthase, EC 2.7.8.-
   2 Phosphatidylglycerol (dioctadecanoyl, n-C18:0) ⇌ cardiolipin (tetraoctadecanoyl, n-C18:0) + Glycerol  (cytosol)
   Genes: HMPREF9528_RS06265 or HMPREF9528_RS08780

21. myristoyl-cardiolipin synthase, EC 2.7.8.-
   2 Phosphatidylglycerol (ditetradecanoyl, n-C14:0) ⇌ cardiolipin (tetratetradecanoyl, n-C14:0) + Glycerol  (cytosol)
   Genes: HMPREF9528_RS06265 or HMPREF9528_RS08780

22. palmitoyl-cardiolipin synthase, EC 2.7.8.-
   2 Phosphatidylglycerol (dihexadecanoyl, n-C16:0) ⇌ cardiolipin (tetrahexadecanoyl, n-C16:0) + Glycerol  (cytosol)
   Genes: HMPREF9528_RS06265 or HMPREF9528_RS08780

23. anteisopentadecanoyl-cardiolipin synthase, EC 2.7.8.-
   2 Phosphatidylglycerol (12-methyl-tetradecanoyl, anteiso-C15) ⇌ cardiolipin (12-methyl-tetradecanoyl, anteiso-C15) + Glycerol  (cytosol)
   Genes: HMPREF9528_RS06265 or HMPREF9528_RS08780

24. anteisoheptadecanoyl-cardiolipin synthase, EC 2.7.8.-
   2 Phosphatidylglycerol (14-methyl-hexadecanoyl, anteiso-C17) ⇌ cardiolipin (14-methyl-hexadecanoyl, anteiso-C17) + Glycerol  (cytosol)
   Genes: HMPREF9528_RS08780 or HMPREF9528_RS06265

25. isotetradecanoyl-cardiolipin synthase, EC 2.7.8.-
   2 Phosphatidylglycerol (12-methyltridecanoyl, iso-C14) ⇌ cardiolipin (12-methyl-tridecanoyl, iso-C14) + Glycerol  (cytosol)
   Genes: HMPREF9528_RS08780 or HMPREF9528_RS06265

26. isopentadecanoyl-cardiolipin synthase, EC 2.7.8.-
   2 Phosphatidylglycerol (13-methyltetradecanoyl, iso-C15) ⇌ cardiolipin (13-methyl-tetradecanoyl, iso-C15) + Glycerol  (cytosol)
   Genes: HMPREF9528_RS08780 or HMPREF9528_RS06265

27. isohexadecanoyl-cardiolipin synthase, EC 2.7.8.-
   2 Phosphatidylglycerol (14-methylpentadecanoyl, iso-C16) ⇌ cardiolipin (14-methyl-pentadecanoyl, iso-C16) + Glycerol  (cytosol)
   Genes: HMPREF9528_RS08780 or HMPREF9528_RS06265

28. isoheptadecanoyl-cardiolipin synthase, EC 2.7.8.-
   2 Phosphatidylglycerol (15-methyl-hexadecanoyl, iso-C17) ⇌ cardiolipin (15-methyl-hexadecanoyl, iso-C17) + Glycerol  (cytosol)
   Genes: HMPREF9528_RS08780 or HMPREF9528_RS06265

29. Glycerol Kinase, EC 2.7.1.30
   ATP + Glycerol → ADP + Glycerol 3-phosphate + H+  (cytosol)
   Genes: HMPREF9528_RS06400

30. glycerol-3-phosphate acyltransferase (C12:0), EC 2.3.1.15
   Dodecanoyl-ACP (n-C12:0ACP) + Glycerol 3-phosphate → 1-acyl-sn-glycerol 3-phosphate(2-) + acyl carrier protein  (cytosol)
   Genes: HMPREF9528_RS06745 and HMPREF9528_RS10845

31. 1-tetradecanoyl-sn-glycerol 3-phosphate O-acyltransferase (n-C12:0), EC 2.3.1.51
   1-acyl-sn-glycerol 3-phosphate(2-) + Dodecanoyl-ACP (n-C12:0ACP) → acyl carrier protein + 1,2-didodecanoyl-sn-glycerol 3-phosphate  (cytosol)
   Genes: HMPREF9528_RS04365

32. CDP-diacylglycerol synthetase (n-C12:0), EC 2.7.7.41
   CTP + H+ + 1,2-didodecanoyl-sn-glycerol 3-phosphate → CDP-1,2-didodecanoylglycerol + Diphosphate  (cytosol)
   Genes: HMPREF9528_RS06590

33. Phosphatidylglycerol synthase (n-C12:0), EC 2.7.8.5
   CDP-1,2-didodecanoylglycerol + Glycerol 3-phosphate → CMP + H+ + Phosphatidylglycerophosphate (didodecanoyl, n-C12:0)  (cytosol)
   Genes: HMPREF9528_RS06480

34. Lysophospholipase L1 (2-acylglycerophosphotidate, n-C12:0), EC 3.1.1.5
   1-acyl-sn-glycerol 3-phosphate(2-) + H2O → laurate + Glycerol 3-phosphate + H+  (cytosol)
   Genes: HMPREF9528_RS06390 or HMPREF9528_RS13065

35. glycerol-3-phosphate acyltransferase (C14:0), EC 2.3.1.15
   Glycerol 3-phosphate + Myristoyl-ACP (n-C14:0ACP) → 1-tetradecanoyl-sn-glycerol 3-phosphate + acyl carrier protein  (cytosol)
   Genes: HMPREF9528_RS06745 and HMPREF9528_RS10845

36. 1-tetradecanoyl-sn-glycerol 3-phosphate O-acyltransferase (n-C14:0), EC 2.3.1.51
   1-tetradecanoyl-sn-glycerol 3-phosphate + Myristoyl-ACP (n-C14:0ACP) → acyl carrier protein + 1,2-ditetradecanoyl-sn-glycerol 3-phosphate  (cytosol)
   Genes: HMPREF9528_RS04365

37. Lysophospholipase L1 (2-acylglycerophosphotidate, n-C14:0), EC 3.1.1.5
   1-tetradecanoyl-sn-glycerol 3-phosphate + H2O → Glycerol 3-phosphate + H+ + tetradecanoate (n-C14:0)  (cytosol)
   Genes: HMPREF9528_RS06390 or HMPREF9528_RS13065

38. glycerol-3-phosphate acyltransferase (C14:1), EC 2.3.1.15
   Glycerol 3-phosphate + cis-tetradec-7-enoyl-[acyl-carrier protein] (n-C14:1) → 1-tetradec-7-enoyl-sn-glycerol 3-phosphate + acyl carrier protein  (cytosol)
   Genes: HMPREF9528_RS10845 and HMPREF9528_RS06745

39. 1-tetradec-7-enoyl-sn-glycerol 3-phosphate O-acyltransferase (n-C14:1), EC 2.3.1.51
   1-tetradec-7-enoyl-sn-glycerol 3-phosphate + cis-tetradec-7-enoyl-[acyl-carrier protein] (n-C14:1) → acyl carrier protein + 1,2-ditetradec-7-enoyl-sn-glycerol 3-phosphate  (cytosol)
   Genes: HMPREF9528_RS04365

40. CDP-diacylglycerol synthetase (n-C14:1), EC 2.7.7.41
   CTP + H+ + 1,2-ditetradec-7-enoyl-sn-glycerol 3-phosphate → CDP-1,2-ditetradec-7-enoylglycerol + Diphosphate  (cytosol)
   Genes: HMPREF9528_RS06590

41. Phosphatidylglycerol synthase (n-C14:1), EC 2.7.8.5
   CDP-1,2-ditetradec-7-enoylglycerol + Glycerol 3-phosphate → CMP + H+ + Phosphatidylglycerophosphate (ditetradec-7-enoyl, n-C14:1)  (cytosol)
   Genes: HMPREF9528_RS06480

42. Lysophospholipase L1 (2-acylglycerophosphotidate, n-C14:1), EC 3.1.1.5
   1-tetradec-7-enoyl-sn-glycerol 3-phosphate + H2O → Glycerol 3-phosphate + H+ + tetradecenoate (n-C14:1)  (cytosol)
   Genes: HMPREF9528_RS06390 or HMPREF9528_RS13065

43. glycerol-3-phosphate acyltransferase (C16:0), EC 2.3.1.15
   Glycerol 3-phosphate + Palmitoyl-ACP (n-C16:0ACP) → 1-hexadecanoyl-sn-glycerol 3-phosphate + acyl carrier protein  (cytosol)
   Genes: HMPREF9528_RS10845 and HMPREF9528_RS06745

44. palmitoyl-1-acylglycerol-3-phosphate O-acyltransferase, EC 2.3.1.51
   1-hexadecanoyl-sn-glycerol 3-phosphate + Palmitoyl-CoA (n-C16:0CoA) → CoA + 1,2-dihexadecanoyl-sn-glycerol 3-phosphate  (cytosol)
   Genes: HMPREF9528_RS04365

45. CDP-diacylglycerol synthetase (n-C16:0), EC 2.7.7.41
   CTP + H+ + 1,2-dihexadecanoyl-sn-glycerol 3-phosphate → CDP-1,2-dihexadecanoylglycerol + Diphosphate  (cytosol)
   Genes: HMPREF9528_RS06590

46. Phosphatidylglycerol synthase (n-C16:0), EC 2.7.8.5
   CDP-1,2-dihexadecanoylglycerol + Glycerol 3-phosphate → CMP + H+ + Phosphatidylglycerophosphate (dihexadecanoyl, n-C16:0)  (cytosol)
   Genes: HMPREF9528_RS06480

47. 1-hexadecanoyl-sn-glycerol 3-phosphate O-acyltransferase (n-C16:0), EC 2.3.1.51
   1-hexadecanoyl-sn-glycerol 3-phosphate + Palmitoyl-ACP (n-C16:0ACP) → acyl carrier protein + 1,2-dihexadecanoyl-sn-glycerol 3-phosphate  (cytosol)
   Genes: HMPREF9528_RS04365

48. Lysophospholipase L1 (2-acylglycerophosphotidate, n-C16:0), EC 3.1.1.5
   1-hexadecanoyl-sn-glycerol 3-phosphate + H2O → Glycerol 3-phosphate + H+ + Hexadecanoate (n-C16:0)  (cytosol)
   Genes: HMPREF9528_RS06390 or HMPREF9528_RS13065

49. glycerol-3-phosphate acyltransferase (C16:1), EC 2.3.1.15
   Glycerol 3-phosphate + cis-hexadec-9-enoyl-[acyl-carrier protein] (n-C16:1) → 1-hexadec-9-enoyl-sn-glycerol 3-phosphate + acyl carrier protein  (cytosol)
   Genes: HMPREF9528_RS06745 and HMPREF9528_RS10845

50. 1-hexadec-7-enoyl-sn-glycerol 3-phosphate O-acyltransferase (n-C16:1), EC 2.3.1.51
   1-hexadec-9-enoyl-sn-glycerol 3-phosphate + cis-hexadec-9-enoyl-[acyl-carrier protein] (n-C16:1) → acyl carrier protein + 1,2-dihexadec-9-enoyl-sn-glycerol 3-phosphate  (cytosol)
   Genes: HMPREF9528_RS04365

51. CDP-diacylglycerol synthetase (n-C16:1), EC 2.7.7.41
   CTP + H+ + 1,2-dihexadec-9-enoyl-sn-glycerol 3-phosphate → CDP-1,2-dihexadec-9-enoylglycerol + Diphosphate  (cytosol)
   Genes: HMPREF9528_RS06590

52. Phosphatidylglycerol synthase (n-C16:1), EC 2.7.8.5
   CDP-1,2-dihexadec-9-enoylglycerol + Glycerol 3-phosphate → CMP + H+ + Phosphatidylglycerophosphate (dihexadec-9-enoyl, n-C16:1)  (cytosol)
   Genes: HMPREF9528_RS06480

53. Lysophospholipase L1 (2-acylglycerophosphotidate, n-C16:1), EC 3.1.1.5
   1-hexadec-9-enoyl-sn-glycerol 3-phosphate + H2O → Glycerol 3-phosphate + H+ + Hexadecenoate (n-C16:1)  (cytosol)
   Genes: HMPREF9528_RS06390 or HMPREF9528_RS13065

54. glycerol-3-phosphate acyltransferase (C18:0), EC 2.3.1.15
   Glycerol 3-phosphate + Octadecanoyl-ACP (n-C18:0ACP) → 1-octadecanoyl-sn-glycerol 3-phosphate + acyl carrier protein  (cytosol)
   Genes: HMPREF9528_RS10845 and HMPREF9528_RS06745

55. 1-octadecanoyl-sn-glycerol 3-phosphate O-acyltransferase (n-C18:0), EC 2.3.1.51
   1-octadecanoyl-sn-glycerol 3-phosphate + Octadecanoyl-ACP (n-C18:0ACP) → acyl carrier protein + 1,2-dioctadecanoyl-sn-glycerol 3-phosphate  (cytosol)
   Genes: HMPREF9528_RS04365

56. Phosphatidate phosphatase (n-C18:0), EC 3.1.3.4
   H2O + 1,2-dioctadecanoyl-sn-glycerol 3-phosphate → 1,2-Diacyl-sn-glycerol (dioctadecanoyl, n-C18:0) + phosphate  (cytosol)

57. diacylglycerol kinase (n-C18:0), EC 2.7.1.107
   1,2-Diacyl-sn-glycerol (dioctadecanoyl, n-C18:0) + ATP → ADP + H+ + 1,2-dioctadecanoyl-sn-glycerol 3-phosphate  (cytosol)
   Genes: HMPREF9528_RS09605

58. Lysophospholipase L1 (2-acylglycerophosphotidate, n-C18:0), EC 3.1.1.5
   1-octadecanoyl-sn-glycerol 3-phosphate + H2O → Glycerol 3-phosphate + H+ + octadecanoate (n-C18:0)  (cytosol)
   Genes: HMPREF9528_RS06390 or HMPREF9528_RS13065

59. glycerol-3-phosphate acyltransferase (C18:1), EC 2.3.1.15
   Glycerol 3-phosphate + cis-octadec-11-enoyl-[acyl-carrier protein] (n-C18:1) → 1-octadec-11-enoyl-sn-glycerol 3-phosphate + acyl carrier protein  (cytosol)
   Genes: HMPREF9528_RS06745 and HMPREF9528_RS10845

60. 1-octadec-7-enoyl-sn-glycerol 3-phosphate O-acyltransferase (n-C18:1), EC 2.3.1.51
   1-octadec-11-enoyl-sn-glycerol 3-phosphate + cis-octadec-11-enoyl-[acyl-carrier protein] (n-C18:1) → acyl carrier protein + 1,2-dioctadec-11-enoyl-sn-glycerol 3-phosphate  (cytosol)
   Genes: HMPREF9528_RS04365

61. CDP-diacylglycerol synthetase (n-C18:1), EC 2.7.7.41
   CTP + H+ + 1,2-dioctadec-11-enoyl-sn-glycerol 3-phosphate → CDP-1,2-dioctadec-11-enoylglycerol + Diphosphate  (cytosol)
   Genes: HMPREF9528_RS06590

62. Phosphatidylglycerol synthase (n-C18:1), EC 2.7.8.5
   CDP-1,2-dioctadec-11-enoylglycerol + Glycerol 3-phosphate → CMP + H+ + Phosphatidylglycerophosphate (dioctadec-11-enoyl, n-C18:1)  (cytosol)
   Genes: HMPREF9528_RS06480

63. Lysophospholipase L1 (2-acylglycerophosphotidate, n-C18:1), EC 3.1.1.5
   1-octadec-11-enoyl-sn-glycerol 3-phosphate + H2O → Glycerol 3-phosphate + H+ + octadecenoate (n-C18:1)  (cytosol)
   Genes: HMPREF9528_RS06390 or HMPREF9528_RS13065

64. anteisopentadecanoyl-glycerol-3-phosphate O-acyltransferase, EC 2.3.1.15
   fa4coa,Anteiso-C15:0 CoA Anteisopentadecanoyl-CoA + Glycerol 3-phosphate + H+ → 1-anteisopentadecanoyl-sn-glycerol 3-phosphate (12-methyl-tetradecanoyl, anteiso-C15) + CoA  (cytosol)
   Genes: HMPREF9528_RS06745 and HMPREF9528_RS10845

65. anteisopentadecanoyl-1-acylglycerol-3-phosphate O-acyltransferase, EC 2.3.1.51
   1-anteisopentadecanoyl-sn-glycerol 3-phosphate (12-methyl-tetradecanoyl, anteiso-C15) + fa4coa,Anteiso-C15:0 CoA Anteisopentadecanoyl-CoA → CoA + H+ + 1,2-dianteisopentadecanoyl-sn-glycerol 3-phosphate (12-methyl-tetradecanoyl, anteiso-C15)  (cytosol)
   Genes: HMPREF9528_RS04365

66. anteisopentadecanoyl-phosphatidate cytidylyltransferase, EC 2.7.7.41
   CTP + H+ + 1,2-dianteisopentadecanoyl-sn-glycerol 3-phosphate (12-methyl-tetradecanoyl, anteiso-C15) → CDP-1,2-dianteisopentadecanoylglycerol (12-methyl-tetradecanoyl, anteiso-C15) + Diphosphate  (cytosol)
   Genes: HMPREF9528_RS06590

67. anteisopentadecanoyl-CDPdiacylglycerolsn-glycerol-3-phosphate 3-phosphatidyltransferase, EC 2.7.8.5
   CDP-1,2-dianteisopentadecanoylglycerol (12-methyl-tetradecanoyl, anteiso-C15) + Glycerol 3-phosphate → CMP + H+ + Phosphatidylglycerophosphate (12-methyl-tetradecanoyl, anteiso-C15)  (cytosol)
   Genes: HMPREF9528_RS06480

68. anteisoheptadecanoyl-glycerol-3-phosphate O-acyltransferase, EC 2.3.1.15
   fa12coa,Anteiso-C17:0 CoA Anteisoheptadecanoyl-CoA + Glycerol 3-phosphate → 1-anteisoheptadecanoyl-sn-glycerol 3-phosphate (14-methyl-hexadecanoyl, anteiso-C17) + CoA  (cytosol)
   Genes: HMPREF9528_RS06745 and HMPREF9528_RS10845

69. anteisoheptadecanoyl-1-acylglycerol-3-phosphate O-acyltransferase, EC 2.3.1.51
   1-anteisoheptadecanoyl-sn-glycerol 3-phosphate (14-methyl-hexadecanoyl, anteiso-C17) + fa12coa,Anteiso-C17:0 CoA Anteisoheptadecanoyl-CoA → CoA + 1,2-dianteisoheptadecanoyl-sn-glycerol 3-phosphate (14-methyl-hexadecanoyl, anteiso-C17)  (cytosol)
   Genes: HMPREF9528_RS04365

70. anteisoheptadecanoyl-phosphatidate cytidylyltransferase, EC 2.7.7.41
   CTP + H+ + 1,2-dianteisoheptadecanoyl-sn-glycerol 3-phosphate (14-methyl-hexadecanoyl, anteiso-C17) → CDP-1,2-dianteisoheptadecanoylglycerol (14-methyl-hexadecanoyl, anteiso-C17) + Diphosphate  (cytosol)
   Genes: HMPREF9528_RS06590

71. anteisoheptadecanoyl-CDPdiacylglycerolsn-glycerol-3-phosphate 3-phosphatidyltransferase, EC 2.7.8.5
   CDP-1,2-dianteisoheptadecanoylglycerol (14-methyl-hexadecanoyl, anteiso-C17) + Glycerol 3-phosphate → CMP + H+ + Phosphatidylglycerophosphate (14-methyl-hexadecanoyl, anteiso-C17)  (cytosol)
   Genes: HMPREF9528_RS06480

72. anteisoheptadecanoyl-Phosphatidylglycerophosphate phosphohydrolase, EC 3.1.3.27
   H2O + Phosphatidylglycerophosphate (14-methyl-hexadecanoyl, anteiso-C17) → Phosphatidylglycerol (14-methyl-hexadecanoyl, anteiso-C17) + phosphate  (cytosol)

73. anteisoheptadecanoyl-CDPdiacylglycerol-serine O-phosphatidyltransferase, EC 2.7.8.8
   CDP-1,2-dianteisoheptadecanoylglycerol (14-methyl-hexadecanoyl, anteiso-C17) + L-serine → CMP + H+ + Phosphatidylserine (14-methyl-hexadecanoyl, anteiso-C17)  (cytosol)

74. anteisoheptadecanoyl-phosphatidylserine decarboxylase, EC 4.1.1.65
   H+ + Phosphatidylserine (14-methyl-hexadecanoyl, anteiso-C17) → CO2 + Phosphatidylethanolamine (14-methyl-hexadecanoyl, anteiso-C17)  (cytosol)

75. anteisoheptadecanoyl-phosphatidic acid phosphatase, EC 3.1.3.4
   H2O + 1,2-dianteisoheptadecanoyl-sn-glycerol 3-phosphate (14-methyl-hexadecanoyl, anteiso-C17) → 1,2-Dianteisoheptadecanoyl-sn-glycerol + phosphate  (cytosol)

76. anteisoheptadecanoyl-UDP-glucosyltransferase (monoglucosyl)
   1,2-Dianteisoheptadecanoyl-sn-glycerol + UDPglucose ⇌ H+ + Monoglucosyl-1,2 dianteisoheptadecanoylglycerol + UDP  (cytosol)
   Genes: HMPREF9528_RS07785

77. anteisoheptadecanoyl-UDP-glucosyltransferase (diglucosyl)
   Monoglucosyl-1,2 dianteisoheptadecanoylglycerol + UDPglucose ⇌ Diglucosyl-1,2 dianteisoheptadecanoylglycerol + H+ + UDP  (cytosol)
   Genes: HMPREF9528_RS07785

78. anteisoheptadecanoyl-Diacylglycerol kinase, EC 2.7.1.107
   1,2-Dianteisoheptadecanoyl-sn-glycerol + ATP → ADP + H+ + 1,2-dianteisoheptadecanoyl-sn-glycerol 3-phosphate (14-methyl-hexadecanoyl, anteiso-C17)  (cytosol)
   Genes: HMPREF9528_RS09605

79. isotetradecanoyl-glycerol-3-phosphate O-acyltransferase, EC 2.3.1.15
   Glycerol 3-phosphate + H+ + fa1coa,Iso-C14:0 CoA Isotetradecanoyl-CoA → 1-isotetradecanoyl-sn-glycerol 3-phosphate (12-methyl-tridecanoyl, iso-C14) + CoA  (cytosol)
   Genes: HMPREF9528_RS06745 and HMPREF9528_RS10845

80. isotetradecanoyl-1-acylglycerol-3-phosphate O-acyltransferase, EC 2.3.1.51
   1-isotetradecanoyl-sn-glycerol 3-phosphate (12-methyl-tridecanoyl, iso-C14) + fa1coa,Iso-C14:0 CoA Isotetradecanoyl-CoA → CoA + H+ + 1,2-diisotetradecanoyl-sn-glycerol 3-phosphate (12-methyl-tridecanoyl, iso-C14)  (cytosol)
   Genes: HMPREF9528_RS04365

81. isotetradecanoyl-phosphatidate cytidylyltransferase, EC 2.7.7.41
   CTP + H+ + 1,2-diisotetradecanoyl-sn-glycerol 3-phosphate (12-methyl-tridecanoyl, iso-C14) → CDP-1,2-diisotetradecanoylglycerol (12-methyl-tridecanoyl, iso-C14) + Diphosphate  (cytosol)
   Genes: HMPREF9528_RS06590